Glycerolipid metabolism in Yersinia enterocolitica subsp. palearctica serotype O:9 / biotype 3 (strain 105.5R(r))
Subsystem of Path2Models BMID000000140565, a genome-scale metabolic model of Yersinia enterocolitica subsp. palearctica serotype O:9 / biotype 3 (strain 105.5R(r)). It holds 13 reactions and 11 genes.
The model assigns no subsystems; reactions are grouped by the KEGG pathway of their KEGG reaction, so a group may be only a fragment of its pathway. Arrows are two-way because the pipeline did not curate directions.

- H(+) + 3-phospho-D-glycerate + ADP <=> D-glycerate + ATP in the intracellular. ATP:(R)-glycerate 3-phosphotransferase (EC 2.7.1.31), encoded by YE105_C0369.
- H2O + a triacylglycerol <=> H(+) + 1,2-diacyl-sn-glycerol + fatty acid anion in the intracellular. triacylglycerol acylhydrolase (EC 3.1.1.3, 3.1.1.34, 3.1.1.79), encoded by YE105_C1817.
- H2O + 1,2-diacyl-sn-glycerol <=> H(+) + a monoacylglycerol + fatty acid anion in the intracellular. 1,2-diacyl-sn-glycerol acylhydrolase (EC 3.1.1.-, 3.1.1.3, 3.1.1.79), encoded by YE105_C1817.
- H(+) + a 1,2-diacylglycerol-3-phosphate + ADP <=> ATP + 1,2-diacyl-sn-glycerol in the intracellular. ATP:1,2-diacylglycerol 3-phosphotransferase (EC 2.7.1.107), encoded by YE105_C3576.
- 1,2-diacyl-sn-glycerol + phosphate <=> a 1,2-diacylglycerol-3-phosphate + H2O in the intracellular. 1,2-diacyl-sn-glycerol 3-phosphate phosphohydrolase (EC 3.1.3.4, 3.1.3.81), encoded by YE105_C3576.
- a 1,2-diacylglycerol-3-phosphate + CoA <=> 1-acyl-sn-glycerol 3-phosphate + acyl-CoA in the intracellular. acyl-CoA:1-acyl-sn-glycerol-3-phosphate 2-O-acyltransferase (EC 2.3.1.51), encoded by YE105_C3353.
- CoA + 1-acyl-sn-glycerol 3-phosphate <=> acyl-CoA + sn-glycerol 3-phosphate(2-) in the intracellular. acyl-CoA:sn-glycerol-3-phosphate 1-O-acyltransferase (EC 2.3.1.15), encoded by YE105_C2487 or YE105_C3377 or YE105_C3577.
- CoA + a triacylglycerol <=> acyl-CoA + 1,2-diacyl-sn-glycerol in the intracellular. acyl-CoA:1,2-diacyl-sn-glycerol O-acyltransferase (EC 2.3.1.20), encoded by YE105_C1817.
- H(+) + sn-glycerol 3-phosphate(2-) + ADP <=> ATP + alditol in the intracellular. ATP:glycerol 3-phosphotransferase (EC 2.7.1.30), encoded by YE105_C0101.
- H(+) + NADH(2-) + glycerone <=> NAD(+) + alditol in the intracellular. glycerol:NAD+ 2-oxidoreductase (EC 1.1.1.1, 1.1.1.14, 1.1.1.287, 1.1.1.6, 1.1.99.22), encoded by YE105_C0550.
- H(+) + glycerone + NADPH <=> NADP(+) + alditol in the intracellular. glycerol:NADP+ 2-oxidoreductase (glycerone-forming) (EC 1.1.1.-, 1.1.1.156), encoded by YE105_C0550.
- H2O + sn-glycerol 3-phosphate(2-) <=> alditol + phosphate in the intracellular. sn-glycerol-3-phosphate phosphohydrolase (EC 3.1.3.21), encoded by YE105_C0101.
- H(+) + ADP + glycerone phosphate <=> ATP + glycerone in the intracellular. ATP:glycerone phosphotransferase (EC 2.7.1.29), encoded by YE105_C0551 or YE105_C0552.